2021361.5 (emmamglass/bacterialvaginosis_interactions): Aminobenzoate degradation
Organism: Bifidobacteriaceae bacterium NR017
3 reactions and 3 genes.
The model file names no subsystems; reactions are grouped by the subsystem or pathway that their identifiers have in BiGG, VMH, KEGG or MetaCyc, so a group may be only a fragment of its pathway.
The model names genes by KEGG entries, such as lagg:B0E33_10030. These are probably homologs, not this organism's own genes.

reaction | equation | compartment | EC | gene rule | PMID
rxn31962_c: nitrosobenzene:NADP+ oxidoreductase | Nitrobenzol + NADPH + H+ <-> Nitrosobenzene + H2O + NADP | cytosol | 1.7.1.- | ag:AAK26512 | -
rxn32220_c: hydroxylaminobenzene:NADP+ oxidoreductase | NADPH + H+ + Nitrosobenzene <-> N-Hydroxyarylamine + NADP | cytosol | 1.7.1.- | ag:AAK26512 | -
rxn03869_c: Acylamide aminohydrolase | Benzamide + H2O -> Benzoate + NH3 | cytosol | 3.5.1.4 | lagg:B0E33_10030 or vei:Veis_0353 | -